Pathway: Viral life cycle - HIV-1 - Halobacterium sp. NMX12-1
KEGG pathway hanx03250
Organism: Halobacterium sp. NMX12-1 (Prokaryotes > Archaea > Methanobacteriota > Halobacterium)
Derived from the reference map by orthology, which does not show that the pathway is active here.
Only part of this genome's gene assignments is listed here.
Class: Genetic Information Processing > Information processing in viruses

Genes
spt4 (ABSL23_02710): transcription elongation factor SPT4 [K15171]
